Path2Models BMID000000142462: Chloroalkane and chloroalkene degradation
Organism: Methanomethylovorans hollandica (strain DSM 15978 / NBRC 107637 / DMS1)
1 reaction and 1 gene.
The model assigns no subsystems; reactions are grouped by the KEGG pathway of their KEGG reaction, so a group may be only a fragment of its pathway. Arrows are two-way because the pipeline did not curate directions.

1. reduced ferredoxin:acetylene oxidoreductase (ATP-hydrolysing) (MNXR10316_i), EC 1.18.6.1
   2 H(+) + reduced ferredoxin + H2O + ATP + acetylene <=> oxidized ferredoxin + ADP + phosphate + ethene  (intracellular)
   Genes: cfbC